cis-genanyl-CoA degradation in an organism or community that the file does not name
Subsystem of LPlantarum (Anna-cell/mimeco), a genome-scale metabolic model of an organism or community that the file does not name. It holds 3 reactions.

1. Acetate:CoA ligase (AMP-forming), EC 6.2.1.1
   ATP + CoA + Acetate -> PPi + H+ + AMP + Acetyl-CoA  (cytosol)

2. ATP:acetate adenylyltransferase, EC 6.2.1.1
   ATP + Acetate -> PPi + Acetyl adenylate  (cytosol)

3. acetyl adenylate:CoA acetyltransferase, EC 6.2.1.1
   CoA + Acetyl adenylate -> H+ + AMP + Acetyl-CoA  (cytosol)